Propanoate metabolism in Lactobacillus crispatus
Subsystem of Lactobacillus crispatus strain VMC6 (Tjmoutinho/Lactobacillus), a genome-scale metabolic model of Lactobacillus crispatus. It holds 6 reactions and 9 genes.
The model file names no subsystems; reactions are grouped by the subsystem or pathway that their identifiers have in BiGG, VMH, KEGG or MetaCyc, so a group may be only a fragment of its pathway.

reaction | equation | compartment | EC | gene rule | PMID
rxn00678_c: (S)-2-Methyl-3-oxopropanoyl-CoA:pyruvate carboxyltransferase | Pyruvate + D-methylmalonyl-CoA <-> Oxaloacetate + Propionyl-CoA | cytosol | 2.1.3.1 | 47770_._30_._peg_._789 | -
rxn00258_c: Malonyl-CoA:pyruvate carboxytransferase | Pyruvate + Malonyl-CoA <-> Acetyl-CoA + Oxaloacetate | cytosol | 2.1.3.1 | 47770_._30_._peg_._789 | -
rxn00670_c: propanoyl-CoA:phosphate propanoyltransferase | Phosphate + Propionyl-CoA <-> CoA + Propionyl phosphate | cytosol | 2.3.1.-, 2.3.1.222, 2.3.1.8 | 47770_._30_._peg_._1203 | -
rxn00985_c: ATP:propanoate phosphotransferase | ATP + Propionate <-> ADP + Propionyl phosphate | cytosol | 2.7.2.1, 2.7.2.15 | 47770_._30_._peg_._1662 or 47770_._30_._peg_._210 or 47770_._30_._peg_._2416 | -
rxn00532_c: 3-oxopropanoate:NADP+ oxidoreductase (CoA-malonylating) | NADP + CoA + 3-Oxopropanoate <-> NADPH + H+ + Malonyl-CoA | cytosol | 1.2.1.-, 1.2.1.18, 1.2.1.75 | 47770_._30_._peg_._604 | -
rxn00741_c: 2-Hydroxybutyrate:NAD+ oxidoreductase | NAD + 2-Hydroxybutyrate <-> NADH + H+ + 2-Oxobutyrate | cytosol | 1.1.1.27 | 47770_._30_._peg_._2157 or 47770_._30_._peg_._276 or 47770_._30_._peg_._324 | -

Genes: 47770_._30_._peg_._789, 47770_._30_._peg_._604, 47770_._30_._peg_._1203, 47770_._30_._peg_._1662, 47770_._30_._peg_._210, 47770_._30_._peg_._2416, 47770_._30_._peg_._2157, 47770_._30_._peg_._276, 47770_._30_._peg_._324